One subsystem of FSW8-bin-3_model_KBase_model (celawson87/reverseEcology), a genome-scale metabolic model of an organism or community that the file does not name: 22 reactions and 28 genes.
The model file names no subsystems; reactions are grouped by the subsystem or pathway that their identifiers have in BiGG, VMH, KEGG or MetaCyc, so a group may be only a fragment of its pathway.

- H2O + H+ + Cytosine -> NH3 + Uracil in the cytosol_0. Cytosine aminohydrolase (EC 3.5.4.1), encoded by FSW8-bin-3.genome.CDS.1875.
- Uracil + ribose-5-phosphate -> H2O + Pseudouridine 5'-phosphate in the cytosol_0. uracil hydro lyase adding D ribose 5 phosphatepseudouridine 5 phosphate forming (EC 3.2.-.-, 4.2.1.70), encoded by ((FSW8-bin-3.genome.CDS.1986)) or ((FSW8-bin-3.genome.CDS.1701) and (FSW8-bin-3.genome.CDS.1280)).
- Uracil + PRPP -> PPi + H+ + UMP in the cytosol_0. UMP diphosphate phospho alpha D ribosyltransferase (EC 2.4.2.9), encoded by (FSW8-bin-3.genome.CDS.1619 or FSW8-bin-3.genome.CDS.2893 or FSW8-bin-3.genome.CDS.2913) and (FSW8-bin-3.genome.CDS.2893).
- PRPP + Orotate -> PPi + H+ + Orotidylic acid in the cytosol_0. Orotidine 5 phosphate diphosphate phospho alpha D ribosyl transferase (EC 2.4.2.10), encoded by ((FSW8-bin-3.genome.CDS.2252 or FSW8-bin-3.genome.CDS.673)) or ((FSW8-bin-3.genome.CDS.2651)).
- H+ + Orotidylic acid -> CO2 + UMP in the cytosol_0. orotidine 5 phosphate carboxy lyase UMP forming (EC 4.1.1.23), encoded by FSW8-bin-3.genome.CDS.1757.
- H2O + S-Dihydroorotate <-> H+ + N-Carbamoyl-L-aspartate in the cytosol_0. (S)-Dihydroorotate amidohydrolase (EC 3.5.2.3), encoded by FSW8-bin-3.genome.CDS.2891.
- Phosphate + Thymidine <-> Thymine + deoxyribose-1-phosphate in the cytosol_0. thymidine phosphate deoxy alpha D ribosyltransferase (EC 2.4.2.2, 2.4.2.4), encoded by FSW8-bin-3.genome.CDS.2629.
- H2O + H+ + 5-Methylcytosine -> NH3 + Thymine in the cytosol_0. 5-Methylcytosine aminohydrolase (EC 3.5.4.1), encoded by FSW8-bin-3.genome.CDS.1875.
- H2O + 2 ATP + L-Glutamine + H2CO3 -> 2 ADP + Phosphate + L-Glutamate + 2 H+ + Carbamoylphosphate in the cytosol_0. hydrogen carbonate L glutamine amido ligase ADP forming carbamate phosphorylating (EC 6.3.5.5), encoded by (FSW8-bin-3.genome.CDS.1760) and (FSW8-bin-3.genome.CDS.2890).
- L-Aspartate + Carbamoylphosphate -> Phosphate + H+ + N-Carbamoyl-L-aspartate in the cytosol_0. Carbamoyl-phosphate:L-aspartate carbamoyltransferase (EC 2.1.3.2), encoded by FSW8-bin-3.genome.CDS.2892.
- H2O + H+ + dCTP -> NH3 + dUTP in the cytosol_0. dCTP aminohydrolase (EC 3.5.4.13), encoded by FSW8-bin-3.genome.CDS.2752.
- H2O + dUTP -> PPi + 2 H+ + dUMP in the cytosol_0. dUTP nucleotidohydrolase (EC 3.6.1.19, 3.6.1.23), encoded by ((FSW8-bin-3.genome.CDS.2373)) or ((FSW8-bin-3.genome.CDS.2303)).
- ATP + Deoxyuridine <-> ADP + H+ + dUMP in the cytosol_0. ATP:deoxyuridine 5'-phosphotransferase (EC 2.7.1.21), encoded by FSW8-bin-3.genome.CDS.2193.
- 2 H2O + dCTP <-> PPi + NH3 + H+ + dUMP in the cytosol_0. dCTP aminohydrolase (dUMP-forming) (EC 3.5.4.30), encoded by FSW8-bin-3.genome.CDS.2630.
- ATP + Thymidine <-> ADP + H+ + dTMP in the cytosol_0. ATP:thymidine 5'-phosphotransferase (EC 2.7.1.21), encoded by FSW8-bin-3.genome.CDS.2193.
- ATP + H+ + dTMP <-> ADP + dTDP in the cytosol_0. ATP:dTMP phosphotransferase (EC 2.7.4.12, 2.7.4.13, 2.7.4.9), encoded by FSW8-bin-3.genome.CDS.1738.
- H2O + H+ + Deoxycytidine -> NH3 + Deoxyuridine in the cytosol_0. Deoxycytidine aminohydrolase (EC 3.5.4.14, 3.5.4.5), encoded by ((FSW8-bin-3.genome.CDS.2630)) or ((FSW8-bin-3.genome.CDS.1868)).
- H2O + H+ + Cytidine -> NH3 + Uridine in the cytosol_0. Cytidine aminohydrolase (EC 3.5.4.5), encoded by ((FSW8-bin-3.genome.CDS.2630)) or ((FSW8-bin-3.genome.CDS.1868)).
- NADPH + H+ + trdox <-> NADP + trdrd in the cytosol_0. NADPH oxidized thioredoxin oxidoreductase (EC 1.6.4.5, 1.8.1.9), encoded by FSW8-bin-3.genome.CDS.2173 or FSW8-bin-3.genome.CDS.2852.
- H2O + ATP + L-Glutamine + UTP -> ADP + Phosphate + L-Glutamate + CTP + 2 H+ in the cytosol_0. UTP L glutamine amido ligase ADP forming (EC 6.3.4.2), encoded by ((FSW8-bin-3.genome.CDS.2698 or FSW8-bin-3.genome.CDS.1695)) or ((FSW8-bin-3.genome.CDS.3156)).
- ATP + NH3 + UTP <-> ADP + Phosphate + CTP + 2 H+ in the cytosol_0. UTP:ammonia ligase(ADP-forming) (EC 6.3.4.2), encoded by ((FSW8-bin-3.genome.CDS.1695 or FSW8-bin-3.genome.CDS.2698)) or ((FSW8-bin-3.genome.CDS.3156)).
- H2O + CTP + H+ -> NH3 + UTP in the cytosol_0. CTP aminohydrolase (EC 3.5.4.13), encoded by FSW8-bin-3.genome.CDS.2752.

Genes: FSW8-bin-3.genome.CDS.1757, FSW8-bin-3.genome.CDS.1875, FSW8-bin-3.genome.CDS.2252, FSW8-bin-3.genome.CDS.673, FSW8-bin-3.genome.CDS.2651, FSW8-bin-3.genome.CDS.2891, FSW8-bin-3.genome.CDS.2629, FSW8-bin-3.genome.CDS.2193, FSW8-bin-3.genome.CDS.1986, FSW8-bin-3.genome.CDS.1701, FSW8-bin-3.genome.CDS.1280, FSW8-bin-3.genome.CDS.1619, FSW8-bin-3.genome.CDS.2893, FSW8-bin-3.genome.CDS.2913, FSW8-bin-3.genome.CDS.2698, FSW8-bin-3.genome.CDS.1695, FSW8-bin-3.genome.CDS.3156, FSW8-bin-3.genome.CDS.2892, FSW8-bin-3.genome.CDS.2752, FSW8-bin-3.genome.CDS.1760, FSW8-bin-3.genome.CDS.2890, FSW8-bin-3.genome.CDS.2630, FSW8-bin-3.genome.CDS.1868, FSW8-bin-3.genome.CDS.2373, FSW8-bin-3.genome.CDS.2303, FSW8-bin-3.genome.CDS.1738, FSW8-bin-3.genome.CDS.2173, FSW8-bin-3.genome.CDS.2852

Subsystem: Pyrimidine metabolism